One subsystem of AGORA2 Salmonella enterica subsp enterica serovar Hadar str 2011K 0112, a genome-scale metabolic model of Salmonella enterica subsp enterica serovar Hadar str 2011K 0112, version 2.01: 202 reactions and 66 genes (part 2 of 2).

103. isotetradecanoyl-glycerol-3-phosphate O-acyltransferase, EC 2.3.1.15
   Glycerol 3-phosphate + proton + fa1coa,Iso-C14:0 CoA Isotetradecanoyl-CoA -> 1-isotetradecanoyl-sn-glycerol 3-phosphate (12-methyl-tridecanoyl, iso-C14) + Coenzyme A  (cytosol)
   Genes: (B388_RS0120040 or WP_001272784.1) or (B388_RS0107010 and B388_RS0108985)
   MetaNetX MNXR28664

104. isotetradecanoyl-1-acylglycerol-3-phosphate O-acyltransferase, EC 2.3.1.51
   1-isotetradecanoyl-sn-glycerol 3-phosphate (12-methyl-tridecanoyl, iso-C14) + fa1coa,Iso-C14:0 CoA Isotetradecanoyl-CoA -> Coenzyme A + proton + 1,2-diisotetradecanoyl-sn-glycerol 3-phosphate (12-methyl-tridecanoyl, iso-C14)  (cytosol)
   Genes: WP_000965730.1 or B388_RS0106840
   MetaNetX MNXR28673

105. isotetradecanoyl-phosphatidate cytidylyltransferase, EC 2.7.7.41
   CTP + proton + 1,2-diisotetradecanoyl-sn-glycerol 3-phosphate (12-methyl-tridecanoyl, iso-C14) -> CDP-1,2-diisotetradecanoylglycerol (12-methyl-tridecanoyl, iso-C14) + Diphosphate  (cytosol)
   Genes: WP_000922422.1 or B388_RS0100100
   MetaNetX MNXR80503

106. isotetradecanoyl-CDPdiacylglycerolsn-glycerol-3-phosphate 3-phosphatidyltransferase, EC 2.7.8.5
   CDP-1,2-diisotetradecanoylglycerol (12-methyl-tridecanoyl, iso-C14) + Glycerol 3-phosphate -> CMP + proton + Phosphatidylglycerophosphate (12-methyltridecanoyl, iso-C14)  (cytosol)
   Genes: B388_RS0112930 or WP_001160192.1
   MetaNetX MNXR28718

107. isotetradecanoyl-Phosphatidylglycerophosphate phosphohydrolase, EC 3.1.3.27
   Water + Phosphatidylglycerophosphate (12-methyltridecanoyl, iso-C14) -> Phosphatidylglycerol (12-methyltridecanoyl, iso-C14) + hydrogenphosphate  (cytosol)
   Genes: (WP_000154063.1 or B388_RS0103985) or (B388_RS0109960 or WP_000948636.1)
   MetaNetX MNXR28724

108. isotetradecanoyl-CDPdiacylglycerol-serine O-phosphatidyltransferase, EC 2.7.8.8
   CDP-1,2-diisotetradecanoylglycerol (12-methyl-tridecanoyl, iso-C14) + L-serine -> CMP + proton + Phosphatidylserine (12-methyl-tridecanoyl, iso-C14)  (cytosol)
   Genes: B388_RS0121750
   MetaNetX MNXR28685

109. isotetradecanoyl-phosphatidylserine decarboxylase, EC 4.1.1.65
   proton + Phosphatidylserine (12-methyl-tridecanoyl, iso-C14) -> Carbon dioxide + Phosphatidylethanolamine (12-methyl-tridecanoyl, iso-C14)  (cytosol)
   Genes: B388_RS0102550
   MetaNetX MNXR28691

110. isopentadecanoyl-glycerol-3-phosphate O-acyltransferase, EC 2.3.1.15
   Glycerol 3-phosphate + proton + fa3coa,Iso-C15:0 CoA Isopentadecanoyl-CoA -> 1-isopentadecanoyl-sn-glycerol 3-phosphate (13-methyl-tetradecanoyl, iso-C15) + Coenzyme A  (cytosol)
   Genes: (WP_001272784.1 or B388_RS0120040) or (B388_RS0107010 and B388_RS0108985)
   MetaNetX MNXR28665

111. isopentadecanoyl-1-acylglycerol-3-phosphate O-acyltransferase, EC 2.3.1.51
   1-isopentadecanoyl-sn-glycerol 3-phosphate (13-methyl-tetradecanoyl, iso-C15) + fa3coa,Iso-C15:0 CoA Isopentadecanoyl-CoA -> Coenzyme A + proton + 1,2-diisopentadecanoyl-sn-glycerol 3-phosphate (13-methyl-tetradecanoyl, iso-C15)  (cytosol)
   Genes: WP_000965730.1 or B388_RS0106840
   MetaNetX MNXR28674

112. isopentadecanoyl-phosphatidate cytidylyltransferase, EC 2.7.7.41
   CTP + proton + 1,2-diisopentadecanoyl-sn-glycerol 3-phosphate (13-methyl-tetradecanoyl, iso-C15) -> CDP-1,2-diisopentadecanoylglycerol (13-methyl-tetradecanoyl, iso-C15) + Diphosphate  (cytosol)
   Genes: B388_RS0100100 or WP_000922422.1
   MetaNetX MNXR80504

113. isopentadecanoyl-CDPdiacylglycerolsn-glycerol-3-phosphate 3-phosphatidyltransferase, EC 2.7.8.5
   CDP-1,2-diisopentadecanoylglycerol (13-methyl-tetradecanoyl, iso-C15) + Glycerol 3-phosphate -> CMP + proton + Phosphatidylglycerophosphate (13-methyltetradecanoyl, iso-C15)  (cytosol)
   Genes: B388_RS0112930 or WP_001160192.1
   MetaNetX MNXR28719

114. isopentadecanoyl-Phosphatidylglycerophosphate phosphohydrolase, EC 3.1.3.27
   Water + Phosphatidylglycerophosphate (13-methyltetradecanoyl, iso-C15) -> Phosphatidylglycerol (13-methyltetradecanoyl, iso-C15) + hydrogenphosphate  (cytosol)
   Genes: (WP_000154063.1 or B388_RS0103985) or (WP_000948636.1 or B388_RS0109960)
   MetaNetX MNXR28725

115. isopentadecanoyl-CDPdiacylglycerol-serine O-phosphatidyltransferase, EC 2.7.8.8
   CDP-1,2-diisopentadecanoylglycerol (13-methyl-tetradecanoyl, iso-C15) + L-serine -> CMP + proton + Phosphatidylserine (13-methyl-tetradecanoyl, iso-C15)  (cytosol)
   Genes: B388_RS0121750
   MetaNetX MNXR28686

116. isopentadecanoyl-phosphatidylserine decarboxylase, EC 4.1.1.65
   proton + Phosphatidylserine (13-methyl-tetradecanoyl, iso-C15) -> Carbon dioxide + Phosphatidylethanolamine (13-methyl-tetradecanoyl, iso-C15)  (cytosol)
   Genes: B388_RS0102550
   MetaNetX MNXR28692

117. isohexadecanoyl-glycerol-3-phosphate O-acyltransferase, EC 2.3.1.15
   Glycerol 3-phosphate + proton + fa6coa,Iso-C16:0 CoA Isohexadecanoyl-CoA -> 1-isohexadecanoyl-sn-glycerol 3-phosphate (14-methyl-pentadecanoyl, iso-C16) + Coenzyme A  (cytosol)
   Genes: (B388_RS0120040 or WP_001272784.1) or (B388_RS0107010 and B388_RS0108985)
   MetaNetX MNXR28667

118. isohexadecanoyl-1-acylglycerol-3-phosphate O-acyltransferase, EC 2.3.1.51
   1-isohexadecanoyl-sn-glycerol 3-phosphate (14-methyl-pentadecanoyl, iso-C16) + fa6coa,Iso-C16:0 CoA Isohexadecanoyl-CoA -> Coenzyme A + proton + 1,2-diisohexadecanoyl-sn-glycerol 3-phosphate (14-methyl-pentadecanoyl, iso-C16)  (cytosol)
   Genes: WP_000965730.1 or B388_RS0106840
   MetaNetX MNXR28676

119. isohexadecanoyl-phosphatidate cytidylyltransferase, EC 2.7.7.41
   CTP + proton + 1,2-diisohexadecanoyl-sn-glycerol 3-phosphate (14-methyl-pentadecanoyl, iso-C16) -> CDP-1,2-diisohexadecanoylglycerol (14-methyl-pentadecanoyl, iso-C16) + Diphosphate  (cytosol)
   Genes: B388_RS0100100 or WP_000922422.1
   MetaNetX MNXR80506

120. isohexadecanoyl-CDPdiacylglycerolsn-glycerol-3-phosphate 3-phosphatidyltransferase, EC 2.7.8.5
   CDP-1,2-diisohexadecanoylglycerol (14-methyl-pentadecanoyl, iso-C16) + Glycerol 3-phosphate -> CMP + proton + Phosphatidylglycerophosphate (14-methylpentadecanoyl, iso-C16)  (cytosol)
   Genes: WP_001160192.1 or B388_RS0112930
   MetaNetX MNXR28721

121. isohexadecanoyl-Phosphatidylglycerophosphate phosphohydrolase, EC 3.1.3.27
   Water + Phosphatidylglycerophosphate (14-methylpentadecanoyl, iso-C16) -> Phosphatidylglycerol (14-methylpentadecanoyl, iso-C16) + hydrogenphosphate  (cytosol)
   Genes: (B388_RS0103985 or WP_000154063.1) or (B388_RS0109960 or WP_000948636.1)
   MetaNetX MNXR28727

122. isohexadecanoyl-CDPdiacylglycerol-serine O-phosphatidyltransferase, EC 2.7.8.8
   CDP-1,2-diisohexadecanoylglycerol (14-methyl-pentadecanoyl, iso-C16) + L-serine -> CMP + proton + Phosphatidylserine (14-methyl-pentadecanoyl, iso-C16)  (cytosol)
   Genes: B388_RS0121750
   MetaNetX MNXR28688

123. isohexadecanoyl-phosphatidylserine decarboxylase, EC 4.1.1.65
   proton + Phosphatidylserine (14-methyl-pentadecanoyl, iso-C16) -> Carbon dioxide + Phosphatidylethanolamine (14-methyl-pentadecanoyl, iso-C16)  (cytosol)
   Genes: B388_RS0102550
   MetaNetX MNXR28694

124. isoheptadecanoyl-glycerol-3-phosphate O-acyltransferase, EC 2.3.1.15
   Glycerol 3-phosphate + fa11coa, Iso-C17:0 CoA Isoheptadecanoyl-CoA -> 1-isoheptadecanoyl-sn-glycerol 3-phosphate (15-methyl-hexadecanoyl, iso-C17) + Coenzyme A  (cytosol)
   Genes: (WP_001272784.1 or B388_RS0120040) or (B388_RS0107010 and B388_RS0108985)
   MetaNetX MNXR28662

125. isoheptadecanoyl-1-acylglycerol-3-phosphate O-acyltransferase, EC 2.3.1.51
   1-isoheptadecanoyl-sn-glycerol 3-phosphate (15-methyl-hexadecanoyl, iso-C17) + fa11coa, Iso-C17:0 CoA Isoheptadecanoyl-CoA -> Coenzyme A + 1,2-diisoheptadecanoyl-sn-glycerol 3-phosphate (15-methyl-hexadecanoyl, iso-C17)  (cytosol)
   Genes: WP_000965730.1 or B388_RS0106840
   MetaNetX MNXR28672

126. isoheptadecanoyl-phosphatidate cytidylyltransferase, EC 2.7.7.41
   CTP + proton + 1,2-diisoheptadecanoyl-sn-glycerol 3-phosphate (15-methyl-hexadecanoyl, iso-C17) -> CDP-1,2-diisoheptadecanoylglycerol (15-methyl-hexadecanoyl, iso-C17) + Diphosphate  (cytosol)
   Genes: B388_RS0100100 or WP_000922422.1
   MetaNetX MNXR80501

127. isoheptadecanoyl-CDPdiacylglycerolsn-glycerol-3-phosphate 3-phosphatidyltransferase, EC 2.7.8.5
   CDP-1,2-diisoheptadecanoylglycerol (15-methyl-hexadecanoyl, iso-C17) + Glycerol 3-phosphate -> CMP + proton + Phosphatidylglycerophosphate (15-methyl-hexadecanoyl, iso-C17)  (cytosol)
   Genes: B388_RS0112930 or WP_001160192.1
   MetaNetX MNXR28716

128. isoheptadecanoyl-Phosphatidylglycerophosphate phosphohydrolase, EC 3.1.3.27
   Water + Phosphatidylglycerophosphate (15-methyl-hexadecanoyl, iso-C17) -> Phosphatidylglycerol (15-methyl-hexadecanoyl, iso-C17) + hydrogenphosphate  (cytosol)
   Genes: (B388_RS0103985 or WP_000154063.1) or (B388_RS0109960 or WP_000948636.1)
   MetaNetX MNXR28722

129. isoheptadecanoyl-CDPdiacylglycerol-serine O-phosphatidyltransferase, EC 2.7.8.8
   CDP-1,2-diisoheptadecanoylglycerol (15-methyl-hexadecanoyl, iso-C17) + L-serine -> CMP + proton + Phosphatidylserine (15-methyl-hexadecanoyl, iso-C17)  (cytosol)
   Genes: B388_RS0121750
   MetaNetX MNXR28683

130. isoheptadecanoyl-phosphatidylserine decarboxylase, EC 4.1.1.65
   proton + Phosphatidylserine (15-methyl-hexadecanoyl, iso-C17) -> Carbon dioxide + Phosphatidylethanolamine (15-methyl-hexadecanoyl, iso-C17)  (cytosol)
   Genes: B388_RS0102550
   MetaNetX MNXR28689

131. Glycerol-3-Phosphate Dehydrogenase (NAD), EC 1.1.1.94
   Glycerol 3-phosphate + Nicotinamide adenine dinucleotide <-> Dihydroxyacetone phosphate + proton + Nicotinamide adenine dinucleotide - reduced  (cytosol)
   Genes: B388_RS0116225 or B388_RS0116225
   MetaNetX MNXR2438

132. Alkaline Phosphatase, EC 3.1.3.1
   Dihydroxyacetone phosphate + Water -> glycerone + hydrogenphosphate  (cytosol)
   Genes: WP_000985570.1 or WP_000217910.1
   MetaNetX MNXR662

133. Acyl-CoA:glycerone-phosphate O-acyltransferase
   Acyl coenzyme A + Dihydroxyacetone phosphate <-> 1-acylglycerone 3-phosphate(2-) + Coenzyme A + proton  (cytosol)
   Genes: WP_001122767.1 or B388_RS0120325

134. glycerol-3-phosphate dehydrogenase (NADP), EC 1.1.1.94
   Glycerol 3-phosphate + Nicotinamide adenine dinucleotide phosphate -> Dihydroxyacetone phosphate + proton + Nicotinamide adenine dinucleotide phosphate - reduced  (cytosol)
   Genes: B388_RS0116225 or B388_RS0116225
   Rhea 11099; KEGG R00844; MetaNetX MNXR99877

135. glycerol-3-phosphate dehydrogenase (ubiquinone-8), EC 1.1.99.5
   Glycerol 3-phosphate + Ubiquinone-8 -> Dihydroxyacetone phosphate + Ubiquinol-8  (cytosol)
   Genes: WP_000448178.1
   MetaNetX MNXR69074

136. glycerol-3-phosphate dehydrogenase (menaquinone-8), EC 1.1.99.5
   Glycerol 3-phosphate + Menaquinone 8 -> Dihydroxyacetone phosphate + Menaquinol 8  (cytosol)
   Genes: B388_RS0114515 or ((B388_RS0114800 or WP_000667152.1) and B388_RS0114795)
   MetaNetX MNXR26706

137. glycerol-3-phosphate dehydrogenase (demethylmenaquinone-8), EC 1.1.99.5
   2-Demethylmenaquinone 8 + Glycerol 3-phosphate -> 2-Demethylmenaquinol 8 + Dihydroxyacetone phosphate  (cytosol)
   Genes: B388_RS0114515 or ((B388_RS0114800 or WP_000667152.1) and B388_RS0114795)
   MetaNetX MNXR69075

138. glycerol 3 phosphate dehydrogenase FAD irreversible
   Flavin adenine dinucleotide oxidized + Glycerol 3-phosphate -> Dihydroxyacetone phosphate + Flavin adenine dinucleotide reduced  (cytosol)
   Genes: (B388_RS0114800 or WP_000667152.1) or B388_RS0114515 or B388_RS0114795 or WP_000448178.1

139. Phosphatidylserine syntase (n-C14:0), EC 2.7.8.8
   CDP-1,2-ditetradecanoylglycerol + L-serine -> CMP + proton + phosphatidylserine (ditetradecanoyl, n-C14:0)  (cytosol)
   Genes: B388_RS0121750
   MetaNetX MNXR69813

140. Phosphatidylserine decarboxylase (n-C14:0), EC 4.1.1.65
   proton + phosphatidylserine (ditetradecanoyl, n-C14:0) -> Carbon dioxide + phosphatidylethanolamine (ditetradecanoyl, n-C14:0)  (cytosol)
   Genes: B388_RS0102550
   MetaNetX MNXR69802

141. N-Acyl-L-amino-acid amidohydrolase
   N-Acyl-L-amino acid + Water <-> R total + proton + L-2-Amino acid  (cytosol)
   Genes: WP_001277825.1

142. 6-carboxyhexanoate-CoA ligase, EC 6.2.1.14
   ATP + Coenzyme A + Pimelate -> AMP + Pimeloyl-CoA + Diphosphate  (cytosol)
   MetaNetX MNXR1141

143. diacylglycerol kinase (n-C12:0), EC 2.7.1.107
   1,2-Diacyl-sn-glycerol (didodecanoyl, n-C12:0) + ATP -> ADP + proton + 1,2-didodecanoyl-sn-glycerol 3-phosphate  (cytosol)
   Genes: B388_RS0120035 or WP_000002900.1
   MetaNetX MNXR94179

144. diacylglycerol kinase (n-C14:0), EC 2.7.1.107
   1,2-Diacyl-sn-glycerol (ditetradecanoyl, n-C14:0) + ATP -> ADP + proton + 1,2-ditetradecanoyl-sn-glycerol 3-phosphate  (cytosol)
   Genes: WP_000002900.1 or B388_RS0120035
   MetaNetX MNXR94180

145. diacylglycerol kinase (n-C14:1), EC 2.7.1.107
   1,2-Diacyl-sn-glycerol (ditetradec-7-enoyl, n-C14:1) + ATP -> ADP + proton + 1,2-ditetradec-7-enoyl-sn-glycerol 3-phosphate  (cytosol)
   Genes: B388_RS0120035 or WP_000002900.1
   MetaNetX MNXR94181

146. diacylglycerol kinase (n-C16:0), EC 2.7.1.107
   1,2-Diacyl-sn-glycerol (dihexadecanoyl, n-C16:0) + ATP -> ADP + proton + 1,2-dihexadecanoyl-sn-glycerol 3-phosphate  (cytosol)
   Genes: WP_000002900.1 or B388_RS0120035
   MetaNetX MNXR82117

147. diacylglycerol kinase (n-C16:1), EC 2.7.1.107
   1,2-Diacyl-sn-glycerol (dihexadec-9-enoyl, n-C16:1) + ATP -> ADP + proton + 1,2-dihexadec-9-enoyl-sn-glycerol 3-phosphate  (cytosol)
   Genes: B388_RS0120035 or WP_000002900.1
   MetaNetX MNXR94182

148. diacylglycerol kinase (n-C18:0), EC 2.7.1.107
   1,2-Diacyl-sn-glycerol (dioctadecanoyl, n-C18:0) + ATP -> ADP + proton + 1,2-dioctadecanoyl-sn-glycerol 3-phosphate  (cytosol)
   Genes: B388_RS0120035 or WP_000002900.1
   MetaNetX MNXR94183

149. diacylglycerol kinase (n-C18:1), EC 2.7.1.107
   1,2-Diacyl-sn-glycerol (dioctadec-11-enoyl, n-C18:1) + ATP -> ADP + proton + 1,2-dioctadec-11-enoyl-sn-glycerol 3-phosphate  (cytosol)
   Genes: B388_RS0120035 or WP_000002900.1
   MetaNetX MNXR94184

150. Ethanolamine-Phosphate Cytidylyltransferase, EC 2.7.7.14
   (2-Aminoethyl)phosphonate + CTP + proton -> CMP-2-aminoethylphosphonate + Diphosphate  (cytosol)
   Genes: B388_RS0105110

151. Glycerophosphodiester Phosphodiesterase (Glycerophosphocholine), EC 3.1.4.2, 3.1.4.46
   sn-Glycero-3-phosphocholine + Water -> Choline + Glycerol 3-phosphate + proton  (cytosol)
   Genes: (B388_RS0114380 or WP_000073542.1 or WP_000858946.1) or B388_RS0114785
   Rhea 16064; KEGG R01030; MetaNetX MNXR100410

152. Choline dehydrogenase (NADP)
   Choline + Nicotinamide adenine dinucleotide phosphate <-> betaine aldehyde + proton + Nicotinamide adenine dinucleotide phosphate - reduced  (cytosol)
   Genes: WP_000152563.1 or B388_RS0109760 or WP_000864928.1 or B388_RS0101855 or WP_000645183.1 or B388_RS0110710

153. Phosphatidylcholine:Sterol O-Acyltransferase, EC 2.3.1.43
   cholesterol + Phosphatidylcholine -> lysophosphatidylcholine + cholesterol ester  (cytosol)
   Genes: WP_000118942.1 or B388_RS0112295
   Rhea 21207; KEGG R02114

154. Lysolecithin 2,3-acylmutase
   2-Acyl-Sn-Glycero-3-Phosphocholine <-> lysophosphatidylcholine  (cytosol)
   Genes: WP_000071169.1 or B388_RS0107435

155. anteisoheptadecanoyl-Diacylglycerol kinase, EC 2.7.1.107
   1,2-Dianteisoheptadecanoyl-sn-glycerol + ATP -> ADP + proton + 1,2-dianteisoheptadecanoyl-sn-glycerol 3-phosphate (14-methyl-hexadecanoyl, anteiso-C17)  (cytosol)
   Genes: WP_000002900.1 or B388_RS0120035
   MetaNetX MNXR28711

156. anteisopentadecanoyl-Diacylglycerol kinase, EC 2.7.1.107
   1,2-Dianteisopentadecanoyl-sn-glycerol + ATP -> ADP + proton + 1,2-dianteisopentadecanoyl-sn-glycerol 3-phosphate (12-methyl-tetradecanoyl, anteiso-C15)  (cytosol)
   Genes: WP_000002900.1 or B388_RS0120035
   MetaNetX MNXR28714

157. isoheptadecanoyl-Diacylglycerol kinase, EC 2.7.1.107
   1,2-Diisoheptadecanoyl-sn-glycerol + ATP -> ADP + proton + 1,2-diisoheptadecanoyl-sn-glycerol 3-phosphate (15-methyl-hexadecanoyl, iso-C17)  (cytosol)
   Genes: B388_RS0120035 or WP_000002900.1
   MetaNetX MNXR28710

158. isohexadecanoyl-Diacylglycerol kinase, EC 2.7.1.107
   1,2-Diisohexadecanoyl-sn-glycerol + ATP -> ADP + proton + 1,2-diisohexadecanoyl-sn-glycerol 3-phosphate (14-methyl-pentadecanoyl, iso-C16)  (cytosol)
   Genes: B388_RS0120035 or WP_000002900.1
   MetaNetX MNXR28715

159. isopentadecanoyl-Diacylglycerol kinase, EC 2.7.1.107
   1,2-Diisopentadecanoyl-sn-glycerol + ATP -> ADP + proton + 1,2-diisopentadecanoyl-sn-glycerol 3-phosphate (13-methyl-tetradecanoyl, iso-C15)  (cytosol)
   Genes: WP_000002900.1 or B388_RS0120035
   MetaNetX MNXR28713

160. isotetradecanoyl-Diacylglycerol kinase, EC 2.7.1.107
   1,2-Diisotetradecanoyl-sn-glycerol + ATP -> ADP + proton + 1,2-diisotetradecanoyl-sn-glycerol 3-phosphate (12-methyl-tridecanoyl, iso-C14)  (cytosol)
   Genes: WP_000002900.1 or B388_RS0120035
   MetaNetX MNXR28712

161. Lysophospholipase L1 (2-acylglycerophosphoethanolamine, n-C12:0), EC 3.1.1.5
   1-Acyl-sn-glycero-3-phosphoethanolamine (n-C12:0) + Water -> laurate + sn-Glycero-3-phosphoethanolamine + proton  (cytosol)
   Genes: B388_RS0119600 or WP_000487685.1
   MetaNetX MNXR94194

162. Glycerophosphodiester phosphodiesterase (Glycerophosphoethanolamine), EC 3.1.4.46
   sn-Glycero-3-phosphoethanolamine + Water -> Ethanolamine + Glycerol 3-phosphate + proton  (cytosol)
   Genes: (WP_000858946.1 or WP_000073542.1 or B388_RS0114380) or B388_RS0114785
   MetaNetX MNXR2803

163. Lysophospholipase L1 (2-acylglycerophosphoethanolamine, n-C14:0), EC 3.1.1.5
   1-Acyl-sn-glycero-3-phosphoethanolamine (n-C14:0) + Water -> sn-Glycero-3-phosphoethanolamine + proton + tetradecanoate (n-C14:0)  (cytosol)
   Genes: WP_000487685.1 or B388_RS0119600
   MetaNetX MNXR3277

164. Lysophospholipase L1 (2-acylglycerophosphoethanolamine, n-C14:1), EC 3.1.1.5
   1-Acyl-sn-glycero-3-phosphoethanolamine (n-C14:1) + Water -> sn-Glycero-3-phosphoethanolamine + proton + tetradecenoate (n-C14:1)  (cytosol)
   Genes: WP_000487685.1 or B388_RS0119600
   MetaNetX MNXR94195

165. Lysophospholipase L1 (2-acylglycerophosphoethanolamine, n-C16:0), EC 3.1.1.5
   1-Acyl-sn-glycero-3-phosphoethanolamine (n-C16:0) + Water -> sn-Glycero-3-phosphoethanolamine + proton + Hexadecanoate (n-C16:0)  (cytosol)
   Genes: B388_RS0119600 or WP_000487685.1
   MetaNetX MNXR3279

166. Lysophospholipase L1 (2-acylglycerophosphoethanolamine, n-C16:1), EC 3.1.1.5
   1-Acyl-sn-glycero-3-phosphoethanolamine (n-C16:1) + Water -> sn-Glycero-3-phosphoethanolamine + proton + Hexadecenoate (n-C16:1)  (cytosol)
   Genes: B388_RS0119600 or WP_000487685.1
   MetaNetX MNXR94196

167. Lysophospholipase L1 (2-acylglycerophosphoethanolamine, n-C18:0), EC 3.1.1.5
   1-Acyl-sn-glycero-3-phosphoethanolamine (n-C18:0) + Water -> sn-Glycero-3-phosphoethanolamine + proton + octadecanoate (n-C18:0)  (cytosol)
   Genes: B388_RS0119600 or WP_000487685.1
   MetaNetX MNXR80382

168. Lysophospholipase L1 (2-acylglycerophosphoethanolamine, n-C18:1), EC 3.1.1.5
   1-Acyl-sn-glycero-3-phosphoethanolamine (n-C18:1) + Water -> sn-Glycero-3-phosphoethanolamine + proton + octadecenoate (n-C18:1)  (cytosol)
   Genes: B388_RS0119600 or WP_000487685.1
   MetaNetX MNXR80383

169. Lysophospholipase L1 (2-acylglycerophosphoglycerol, n-C12:0), EC 3.1.1.5
   1-Acyl-sn-glycero-3-phosphoglycerol (n-C12:0) + Water -> laurate + Glycerophosphoglycerol + proton  (cytosol)
   Genes: B388_RS0119600 or WP_000487685.1
   MetaNetX MNXR94197

170. Glycerophosphodiester phosphodiesterase (Glycerophosphoglycerol), EC 3.1.4.46
   Glycerophosphoglycerol + Water -> Glycerol 3-phosphate + Glycerol + proton  (cytosol)
   Genes: (WP_000858946.1 or WP_000073542.1 or B388_RS0114380) or B388_RS0114785
   MetaNetX MNXR69183

171. Lysophospholipase L1 (2-acylglycerophosphoglycerol, n-C14:0), EC 3.1.1.5
   1-Acyl-sn-glycero-3-phosphoglycerol (n-C14:0) + Water -> Glycerophosphoglycerol + proton + tetradecanoate (n-C14:0)  (cytosol)
   Genes: WP_000487685.1 or B388_RS0119600
   MetaNetX MNXR94198

172. Lysophospholipase L1 (2-acylglycerophosphoglycerol, n-C14:1), EC 3.1.1.5
   1-Acyl-sn-glycero-3-phosphoglycerol (n-C14:1) + Water -> Glycerophosphoglycerol + proton + tetradecenoate (n-C14:1)  (cytosol)
   Genes: B388_RS0119600 or WP_000487685.1
   MetaNetX MNXR94199

173. Lysophospholipase L1 (2-acylglycerophosphoglycerol, n-C16:0), EC 3.1.1.5
   1-Acyl-sn-glycero-3-phosphoglycerol (n-C16:0) + Water -> Glycerophosphoglycerol + proton + Hexadecanoate (n-C16:0)  (cytosol)
   Genes: B388_RS0119600 or WP_000487685.1
   MetaNetX MNXR94200

174. Lysophospholipase L1 (2-acylglycerophosphoglycerol, n-C16:1), EC 3.1.1.5
   1-Acyl-sn-glycero-3-phosphoglycerol (n-C16:1) + Water -> Glycerophosphoglycerol + proton + Hexadecenoate (n-C16:1)  (cytosol)
   Genes: WP_000487685.1 or B388_RS0119600
   MetaNetX MNXR94201

175. Lysophospholipase L1 (2-acylglycerophosphoglycerol, n-C18:0), EC 3.1.1.5
   1-Acyl-sn-glycero-3-phosphoglycerol (n-C18:0) + Water -> Glycerophosphoglycerol + proton + octadecanoate (n-C18:0)  (cytosol)
   Genes: B388_RS0119600 or WP_000487685.1
   MetaNetX MNXR94202

176. Lysophospholipase L1 (2-acylglycerophosphoglycerol, n-C18:1), EC 3.1.1.5
   1-Acyl-sn-glycero-3-phosphoglycerol (n-C18:1) + Water -> Glycerophosphoglycerol + proton + octadecenoate (n-C18:1)  (cytosol)
   Genes: WP_000487685.1 or B388_RS0119600
   MetaNetX MNXR69346

177. Lysophospholipase L2 (2-acylglycerophosphotidate, n-C12:0), EC 3.1.1.5
   2-dodecanoyl-sn-glycerol 3-phosphate + Water -> laurate + Glycerol 3-phosphate + 2 proton  (cytosol)
   Genes: B388_RS0119600 or WP_000487685.1
   MetaNetX MNXR69347

178. Lysophospholipase L2 (2-acylglycerophosphotidate, n-C14:0), EC 3.1.1.5
   2-tetradecanoyl-sn-glycerol 3-phosphate + Water -> Glycerol 3-phosphate + 2 proton + tetradecanoate (n-C14:0)  (cytosol)
   Genes: WP_000487685.1 or B388_RS0119600
   MetaNetX MNXR69348

179. Lysophospholipase L2 (2-acylglycerophosphotidate, n-C14:1), EC 3.1.1.5
   2-tetradec-7-enoyl-sn-glycerol 3-phosphate + Water -> Glycerol 3-phosphate + 2 proton + tetradecenoate (n-C14:1)  (cytosol)
   Genes: B388_RS0119600 or WP_000487685.1
   MetaNetX MNXR69349

180. Lysophospholipase L2 (2-acylglycerophosphotidate, n-C16:0), EC 3.1.1.5
   2-hexadecanoyl-sn-glycerol 3-phosphate + Water -> Glycerol 3-phosphate + 2 proton + Hexadecanoate (n-C16:0)  (cytosol)
   Genes: WP_000487685.1 or B388_RS0119600
   MetaNetX MNXR83224

181. Lysophospholipase L2 (2-acylglycerophosphotidate, n-C16:1), EC 3.1.1.5
   2-hexadec-9-enoyl-sn-glycerol 3-phosphate + Water -> Glycerol 3-phosphate + 2 proton + Hexadecenoate (n-C16:1)  (cytosol)
   Genes: B388_RS0119600 or WP_000487685.1
   MetaNetX MNXR80385

182. Lysophospholipase L2 (2-acylglycerophosphotidate, n-C18:0), EC 3.1.1.5
   2-octadecanoyl-sn-glycerol 3-phosphate + Water -> Glycerol 3-phosphate + 2 proton + octadecanoate (n-C18:0)  (cytosol)
   Genes: WP_000487685.1 or B388_RS0119600
   MetaNetX MNXR83225

183. Lysophospholipase L2 (2-acylglycerophosphotidate, n-C18:1), EC 3.1.1.5
   2-octadec-11-enoyl-sn-glycerol 3-phosphate + Water -> Glycerol 3-phosphate + 2 proton + octadecenoate (n-C18:1)  (cytosol)
   Genes: WP_000487685.1 or B388_RS0119600
   MetaNetX MNXR69352

184. Lysophospholipase L2 (2-acylglycerophosphoethanolamine, n-C12:0), EC 3.1.1.5
   2-Acyl-sn-glycero-3-phosphoethanolamine (n-C12:0) + Water -> laurate + sn-Glycero-3-phosphoethanolamine + proton  (cytosol)
   Genes: WP_000487685.1 or B388_RS0119600
   MetaNetX MNXR94217

185. Lysophospholipase L2 (2-acylglycerophosphoethanolamine, n-C14:0), EC 3.1.1.5
   2-Acyl-sn-glycero-3-phosphoethanolamine (n-C14:0) + Water -> sn-Glycero-3-phosphoethanolamine + proton + tetradecanoate (n-C14:0)  (cytosol)
   Genes: B388_RS0119600 or WP_000487685.1
   MetaNetX MNXR3312

186. Lysophospholipase L2 (2-acylglycerophosphoethanolamine, n-C14:1), EC 3.1.1.5
   2-Acyl-sn-glycero-3-phosphoethanolamine (n-C14:1) + Water -> sn-Glycero-3-phosphoethanolamine + proton + tetradecenoate (n-C14:1)  (cytosol)
   Genes: B388_RS0119600 or WP_000487685.1
   MetaNetX MNXR94218

187. Lysophospholipase L2 (2-acylglycerophosphoethanolamine, n-C16:0), EC 3.1.1.5
   2-Acyl-sn-glycero-3-phosphoethanolamine (n-C16:0) + Water -> sn-Glycero-3-phosphoethanolamine + proton + Hexadecanoate (n-C16:0)  (cytosol)
   Genes: WP_000487685.1 or B388_RS0119600
   MetaNetX MNXR69370

188. Lysophospholipase L2 (2-acylglycerophosphoethanolamine, n-C16:1), EC 3.1.1.5
   2-Acyl-sn-glycero-3-phosphoethanolamine (n-C16:1) + Water -> sn-Glycero-3-phosphoethanolamine + proton + Hexadecenoate (n-C16:1)  (cytosol)
   Genes: WP_000487685.1 or B388_RS0119600
   MetaNetX MNXR94219

189. Lysophospholipase L2 (2-acylglycerophosphoethanolamine, n-C18:0), EC 3.1.1.5
   2-Acyl-sn-glycero-3-phosphoethanolamine (n-C18:0) + Water -> sn-Glycero-3-phosphoethanolamine + proton + octadecanoate (n-C18:0)  (cytosol)
   Genes: WP_000487685.1 or B388_RS0119600
   MetaNetX MNXR69371

190. Lysophospholipase L2 (2-acylglycerophosphoethanolamine, n-C18:1), EC 3.1.1.5
   2-Acyl-sn-glycero-3-phosphoethanolamine (n-C18:1) + Water -> sn-Glycero-3-phosphoethanolamine + proton + octadecenoate (n-C18:1)  (cytosol)
   Genes: WP_000487685.1 or B388_RS0119600
   MetaNetX MNXR94220

191. Lysophospholipase L2 (2-acylglycerophosphoglycerol, n-C12:0), EC 3.1.1.5
   2-Acyl-sn-glycero-3-phosphoglycerol (n-C12:0) + Water -> laurate + Glycerophosphoglycerol + proton  (cytosol)
   Genes: B388_RS0119600 or WP_000487685.1
   MetaNetX MNXR94221

192. Lysophospholipase L2 (2-acylglycerophosphoglycerol, n-C14:0), EC 3.1.1.5
   2-Acyl-sn-glycero-3-phosphoglycerol (n-C14:0) + Water -> Glycerophosphoglycerol + proton + tetradecanoate (n-C14:0)  (cytosol)
   Genes: WP_000487685.1 or B388_RS0119600
   MetaNetX MNXR94222

193. Lysophospholipase L2 (2-acylglycerophosphoglycerol, n-C14:1), EC 3.1.1.5
   2-Acyl-sn-glycero-3-phosphoglycerol (n-C14:1) + Water -> Glycerophosphoglycerol + proton + tetradecenoate (n-C14:1)  (cytosol)
   Genes: WP_000487685.1 or B388_RS0119600
   MetaNetX MNXR94223

194. Lysophospholipase L2 (2-acylglycerophosphoglycerol, n-C16:0), EC 3.1.1.5
   2-Acyl-sn-glycero-3-phosphoglycerol (n-C16:0) + Water -> Glycerophosphoglycerol + proton + Hexadecanoate (n-C16:0)  (cytosol)
   Genes: WP_000487685.1 or B388_RS0119600
   MetaNetX MNXR94224

195. Lysophospholipase L2 (2-acylglycerophosphoglycerol, n-C16:1), EC 3.1.1.5
   2-Acyl-sn-glycero-3-phosphoglycerol (n-C16:1) + Water -> Glycerophosphoglycerol + proton + Hexadecenoate (n-C16:1)  (cytosol)
   Genes: WP_000487685.1 or B388_RS0119600
   MetaNetX MNXR94225

196. Lysophospholipase L2 (2-acylglycerophosphoglycerol, n-C18:0), EC 3.1.1.5
   2-Acyl-sn-glycero-3-phosphoglycerol (n-C18:0) + Water -> Glycerophosphoglycerol + proton + octadecanoate (n-C18:0)  (cytosol)
   Genes: B388_RS0119600 or WP_000487685.1
   MetaNetX MNXR94226

197. Lysophospholipase L2 (2-acylglycerophosphoglycerol, n-C18:1), EC 3.1.1.5
   2-Acyl-sn-glycero-3-phosphoglycerol (n-C18:1) + Water -> Glycerophosphoglycerol + proton + octadecenoate (n-C18:1)  (cytosol)
   Genes: B388_RS0119600 or WP_000487685.1
   MetaNetX MNXR94227

198. Serine-phosphoethanolamine ethanolaminephosphohydrolase
   Water + Serine phosphoethanolamine <-> O-phosphonatoethanaminium(1-) + proton + L-serine  (cytosol)
   Genes: B388_RS0106890

199. Phosphoethanolamine Cytidyltransferase, EC 2.7.7.14
   CTP + O-phosphonatoethanaminium(1-) + proton -> CDP-ethanolamine(1-) + Diphosphate  (cytosol)
   Genes: B388_RS0105110
   Rhea 24595; KEGG R02038; MetaNetX MNXR102498

200. Alkyl Acylglycerol Phosphoethanolamine Transferase
   1-alkyl 2-acylglycerol + CDP-ethanolamine(1-) + proton -> 1-alkyl 2-acylglycerol 3-phosphoethanolamine + CMP + Water  (cytosol)
   Genes: B388_RS0100635 or WP_000964138.1

201. S-Adenosyl-L-Methionine:Ethanolamine-Phosphate N-Methyltransferase, EC 2.1.1.103
   S-Adenosyl-L-methionine + O-phosphonatoethanaminium(1-) <-> N-methylethanolaminium phosphate(1-) + S-Adenosyl-L-homocysteine + proton  (cytosol)
   Genes: WP_000138962.1
   KEGG R02037; MetaNetX MNXR105345

202. CTP:N-methylethanolamine-phosphate cytidylyltransferase
   N-methylethanolaminium phosphate(1-) + CTP + proton <-> CDP-N-methylethanolamine + Diphosphate  (cytosol)
   Genes: WP_000741649.1 or B388_RS0118545

Subsystem: Glycerophospholipid metabolism